One subsystem of Path2Models BMID000000142701, a genome-scale metabolic model of Listeria monocytogenes SLCC2376: 29 reactions and 24 genes.
The model assigns no subsystems; reactions are grouped by the KEGG pathway of their KEGG reaction, so a group may be only a fragment of its pathway. Arrows are two-way because the pipeline did not curate directions.

1. ATP:L-aspartate 4-phosphotransferase, EC 2.7.2.4
   ATP + L-aspartate(1-) <-> 4-phosphonato-L-aspartic acid(2-) + ADP  (intracellular)
   Genes: LMOSLCC2376_1184 or LMOSLCC2376_1392 or LMOSLCC2376_2272

2. L-Aspartate-4-semialdehyde:NADP+ oxidoreductase (phosphorylating), EC 1.2.1.11
   H(+) + 4-phosphonato-L-aspartic acid(2-) + NADPH <-> L-aspartate 4-semialdehyde + NADP(+) + phosphate  (intracellular)
   Genes: LMOSLCC2376_1393

3. L-Homoserine:NAD+ oxidoreductase, EC 1.1.1.3
   H(+) + NADH(2-) + L-aspartate 4-semialdehyde <-> L-homoserine zwitterion + NAD(+)  (intracellular)
   Genes: LMOSLCC2376_2441

4. L-homoserine:NADP+ oxidoreductase, EC 1.1.1.3
   H(+) + L-aspartate 4-semialdehyde + NADPH <-> L-homoserine zwitterion + NADP(+)  (intracellular)
   Genes: LMOSLCC2376_2441

5. Acetyl-CoA:L-homoserine O-acetyltransferase, EC 2.3.1.31
   CoA + O-acetyl-L-homoserine zwitterion <-> acetyl-CoA(4-) + L-homoserine zwitterion  (intracellular)
   Genes: LMOSLCC2376_0573

6. acetyl-CoA:L-serine O-acetyltransferase, EC 2.3.1.30
   CoA + O-acetyl-L-serine zwitterion <-> acetyl-CoA(4-) + L-serine  (intracellular)
   Genes: LMOSLCC2376_0208

7. L-Serine hydro-lyase, EC 4.3.1.17
   2-aminoacrylic acid + H2O <-> L-serine  (intracellular)
   Genes: LMOSLCC2376_1773 or LMOSLCC2376_1774

8. 3-Mercaptolactate:NAD+ oxidoreductase, EC 1.1.1.27
   H(+) + NADH(2-) + 3-mercaptopyruvate <-> NAD(+) + 3-Mercaptolactate  (intracellular)
   Genes: LMOSLCC2376_0180 or LMOSLCC2376_1489 or LMOSLCC2376_1626

9. Methylthioadenosine methylthioribohydrolase, EC 3.2.2.16, 3.2.2.9
   adenine + 5-S-methyl-5-thio-alpha-D-ribofuranose <-> 5'-S-methyl-5'-thioadenosine + H2O  (intracellular)
   Genes: LMOSLCC2376_1449

10. L-cystathionine L-homocysteine-lyase (deaminating; pyruvate-forming), EC 4.4.1.8
   H2O + L-cystathionine dizwitterion <-> homocysteine zwitterion + NH4(+) + pyruvate  (intracellular)
   Genes: LMOSLCC2376_1638 or LMOSLCC2376_2268

11. 5-Methyltetrahydropteroyltri-L-glutamate:L-homocysteine S-methyltransferase, EC 2.1.1.14
   homocysteine zwitterion + 5-methyltetrahydropteroyltri-L-glutamate(4-) <-> tetrahydropteroyltri-L-glutamate(4-) + L-methionine zwitterion  (intracellular)
   Genes: LMOSLCC2376_1640 or LMOSLCC2376_1637

12. R07396, EC 2.6.1.2, 2.6.1.42, 2.6.1.5, 2.6.1.57, 2.6.1.6, 2.6.1.73
   4-methylthio-2-oxobutanoate + L-glutamate <-> 2-oxoglutarate + L-methionine zwitterion  (intracellular)
   Genes: LMOSLCC2376_0264

13. L-cysteate:2-oxoglutarate aminotransferase, EC 2.6.1.1
   2-oxoglutarate + L-cysteate(1-) <-> 3-sulfonatopyruvate(2-) + L-glutamate  (intracellular)
   Genes: LMOSLCC2376_1859

14. 3-sulfino-L-alanine:2-oxoglutarate aminotransferase, EC 2.6.1.-, 2.6.1.1
   2-oxoglutarate + 3-sulfino-L-alanine <-> 3-sulfinyl-pyruvate + L-glutamate  (intracellular)
   Genes: LMOSLCC2376_1859

15. L-Cysteine:2-oxoglutarate aminotransferase, EC 2.6.1.1, 2.6.1.3
   2-oxoglutarate + L-cysteine zwitterion <-> 3-mercaptopyruvate + L-glutamate  (intracellular)
   Genes: LMOSLCC2376_1859

16. L-cysteine:2-oxoglutarate aminotransferase, EC 2.6.1.1
   2-oxoglutarate + L-cysteine zwitterion <-> 3-mercaptopyruvate + glutamate(1-)  (intracellular)
   Genes: LMOSLCC2376_1859

17. ATP:L-methionine S-adenosyltransferase, EC 2.5.1.6
   H2O + ATP + L-methionine zwitterion <-> diphosphate(3-) + S-adenosyl-L-methionine + phosphate  (intracellular)
   Genes: LMOSLCC2376_1624

18. S-Adenosyl-L-methionine:DNA (cytosine-5-)-methyltransferase, EC 2.1.1.37
   H(+) + a DNA 5-methylcytosine + S-adenosyl-L-homocysteine <-> DNA-Cytosines + S-adenosyl-L-methionine  (intracellular)
   Genes: LMOSLCC2376_0290

19. S-Adenosyl-L-methionine:L-homocysteine S-methyltransferase, EC 2.1.1.-, 2.1.1.10
   H(+) + S-adenosyl-L-homocysteine + L-methionine zwitterion <-> homocysteine zwitterion + S-adenosyl-L-methionine  (intracellular)
   Genes: LMOSLCC2376_1637 or LMOSLCC2376_1640

20. S-(5-deoxy-D-ribos-5-yl)-L-homocysteine homocysteine-lyase [(4S)-4,5-dihydroxypentan-2,3-dione-forming], EC 4.4.1.21
   homocysteine zwitterion + (S)-4,5-dihydroxypentane-2,3-dione <-> S-(5-deoxy-D-ribos-5-yl)-L-homocysteine zwitterion  (intracellular)
   Genes: LMOSLCC2376_1239

21. S-Adenosyl-L-homocysteine homocysteinylribohydrolase, EC 3.2.2.9
   adenine + S-(5-deoxy-D-ribos-5-yl)-L-homocysteine zwitterion <-> S-adenosyl-L-homocysteine + H2O  (intracellular)
   Genes: LMOSLCC2376_1449

22. O-acetyl-L-homoserine:hydrogen sulfide S-(3-amino-3-carboxypropyl)transferase, EC 2.5.1.49, 4.2.99.10, 4.2.99.8
   O-acetyl-L-homoserine zwitterion + hydrogen sulfide <-> homocysteine zwitterion + acetate  (intracellular)
   Genes: LMOSLCC2376_0574

23. O3-acetyl-L-serine:hydrogen-sulfide 2-amino-2-carboxyethyltransferase, EC 2.5.1.47, 2.5.1.49, 2.5.1.65, 4.2.99.8
   acetate + L-cysteine zwitterion <-> O-acetyl-L-serine zwitterion + hydrogen sulfide  (intracellular)
   Genes: LMOSLCC2376_0193

24. L-Cysteine hydrogen-sulfide-lyase (deaminating; pyruvate-forming), EC 4.1.99.1, 4.4.1.1, 4.4.1.8
   H2O + L-cysteine zwitterion <-> H(+) + NH4(+) + pyruvate + hydrogen sulfide  (intracellular)
   Genes: LMOSLCC2376_1638 or LMOSLCC2376_2268

25. L-Cystine L-Cysteine-lyase (deaminating), EC 4.4.1.1, 4.4.1.8
   H2O + L-cystine zwitterion <-> NH4(+) + pyruvate + 3-disulfanyl-L-alanine zwitterion  (intracellular)
   Genes: LMOSLCC2376_1638 or LMOSLCC2376_2268

26. L-Methionine:oxygen oxidoreductase (deaminating), EC 1.4.3.2
   H2O + dioxygen + L-methionine zwitterion <-> NH4(+) + hydrogen peroxide + 4-methylthio-2-oxobutanoate  (intracellular)
   Genes: LMOSLCC2376_0264

27. O-acetyl-L-homoserine acetate-lyase (L-homocysteine forming), EC 2.5.1.49
   H(+) + thioredoxin + trioxidosulfanidosulfate(1-) + O-acetyl-L-homoserine zwitterion <-> homocysteine zwitterion + thioredoxin disulfide + acetate + HSO(3)(-)  (intracellular)
   Genes: LMOSLCC2376_0574

28. 5-Methyltetrahydrofolate:L-homocysteine S-methyltransferase, EC 2.1.1.13, 2.1.1.14
   L-methionine zwitterion + (6S)-5,6,7,8-tetrahydrofolate <-> homocysteine zwitterion + 5-methyltetrahydrofolate(2-)  (intracellular)
   Genes: LMOSLCC2376_1637 or LMOSLCC2376_1640

29. Trimethylaminoacetate:L-homosysteine S-methyltransferase, EC 2.1.1.5
   homocysteine zwitterion + betaine <-> N,N-dimethylglycine zwitterion + L-methionine zwitterion  (intracellular)
   Genes: LMOSLCC2376_1637 or LMOSLCC2376_1640

Subsystem: Cysteine and methionine metabolism